One subsystem of Path2Models BMID000000140312, a genome-scale metabolic model of Brachyspira hyodysenteriae (strain ATCC 49526 / WA1): 2 reactions and 5 genes.
The model assigns no subsystems; reactions are grouped by the KEGG pathway of their KEGG reaction, so a group may be only a fragment of its pathway. Arrows are two-way because the pipeline did not curate directions.

- 2-oxoglutarate + L-tyrosine zwitterion ⇌ 3-(4-hydroxyphenyl)pyruvate + L-glutamate in the intracellular. L-tyrosine:2-oxoglutarate aminotransferase (EC 2.6.1.1, 2.6.1.5, 2.6.1.57, 2.6.1.9), encoded by BHWA1_00946 or BHWA1_00947 or BHWA1_01658 or BHWA1_02069. KEGG R00734.
- prephenate + NAD(+) ⇌ NADH(2-) + CO(2) + 3-(4-hydroxyphenyl)pyruvate in the intracellular. Prephenate:NAD+ oxidoreductase(decarboxylating) (EC 1.3.1.12, 1.3.1.43, 1.3.1.52), encoded by MetaCyc_GJI7_717_MONOMER. KEGG R01728.

Genes: BHWA1_00946, BHWA1_00947, BHWA1_01658, BHWA1_02069, MetaCyc_GJI7_717_MONOMER

Subsystem: Novobiocin biosynthesis